N-Glycan biosynthesis in Synechococcus elongatus (strain PCC 7942)
Subsystem of Path2Models BMID000000140884, a genome-scale metabolic model of Synechococcus elongatus (strain PCC 7942). It holds 1 reaction and 1 gene.
The model assigns no subsystems; reactions are grouped by the KEGG pathway of their KEGG reaction, so a group may be only a fragment of its pathway. Arrows are two-way because the pipeline did not curate directions.

- H(+) + GDP-alpha-D-mannose + Dolichyl phosphate <=> Dolichyl phosphate D-mannose + GDP(2-) in the intracellular. GDPmannose:dolichyl-phosphate O-beta-D-mannosyltransferase (EC 2.4.1.83), encoded by Synpcc7942_0150.